Porphyrin and chlorophyll metabolism in Treponema pallidum subsp. pertenue
Subsystem of 168.12 (emmamglass/PATHGENN), a genome-scale metabolic model of Treponema pallidum subsp. pertenue. It holds 5 reactions and 7 genes.
The model file names no subsystems; reactions are grouped by the subsystem or pathway that their identifiers have in BiGG, VMH, KEGG or MetaCyc, so a group may be only a fragment of its pathway.
Gene identifiers with a prefix, such as kre:GWK63_00375, appear to be sequence matches in KEGG and can belong to other species.

- alpha-Ribazole 5'-phosphate + H2O → alpha-Ribazole + Phosphate in the cytosol. alpha-ribazole 5-phosphate phosphatase (EC 3.1.3.73), encoded by kre:GWK63_00375.
- 2 S-Adenosyl-L-methionine + CoproporphyrinogenIII ⇌ 2 L-Methionine + ProtoporphyrinogenIX + 2 5'-Deoxyadenosine + 2 CO2 in the cytosol. Coproporphyrinogen-Iii:S-Adenosyl-L-Methionine Oxidoreductase(Decarboxylating) (EC 1.3.98.3, 1.3.99.22), encoded by ssg:Selsp_1763.
- Cobalt-precorrin 5B + S-Adenosyl-L-methionine ⇌ Cobalt-precorrin 6 + S-Adenosyl-homocysteine + H+ in the cytosol. S-Adenosyl-L-Methionine:Cobalt-Precorrin-5B (C1)-Methyltransferase (EC 2.1.1.195), encoded by pth:PTH_0951 or fpra:CG447_11805 or fpr:FP2_02770.
- L-Glutamate1-semialdehyde ⇌ 5-Aminolevulinate in the cytosol. (S)-4-Amino-5-oxopentanoate 4,5-aminomutase (EC 5.4.3.8), encoded by mgy:MGMSRv2__0130.
- Mg + Protoporphyrin + H2O + ATP ⇌ Mg-protoporphyrin IX + ADP + Phosphate + 3 H+ in the cytosol. Magnesium-protoporphyrin IX chelatase (EC 6.6.1.1), encoded by cdh:CDB402_1400.

Genes: kre:GWK63_00375, ssg:Selsp_1763, pth:PTH_0951, fpra:CG447_11805, fpr:FP2_02770, mgy:MGMSRv2__0130, cdh:CDB402_1400